Novobiocin biosynthesis in Escherichia coli (strain B / BL21-DE3)
Subsystem of Path2Models BMID000000142235, a genome-scale metabolic model of Escherichia coli (strain B / BL21-DE3). It holds 2 reactions and 4 genes.
The model assigns no subsystems; reactions are grouped by the KEGG pathway of their KEGG reaction, so a group may be only a fragment of its pathway. Arrows are two-way because the pipeline did not curate directions.

1. L-tyrosine:2-oxoglutarate aminotransferase, EC 2.6.1.1, 2.6.1.5, 2.6.1.57, 2.6.1.9
   2-oxoglutarate + L-tyrosine zwitterion <-> 3-(4-hydroxyphenyl)pyruvate + L-glutamate  (intracellular)
   Genes: B21_01909 or B21_03886 or MetaCyc_GIYE_3974_MONOMER
   KEGG R00734

2. Prephenate:NAD+ oxidoreductase(decarboxylating), EC 1.3.1.12, 1.3.1.43, 1.3.1.52
   prephenate + NAD(+) <-> NADH(2-) + CO(2) + 3-(4-hydroxyphenyl)pyruvate  (intracellular)
   Genes: B21_02453
   KEGG R01728

Genes: B21_01909, B21_03886, MetaCyc_GIYE_3974_MONOMER, B21_02453